Glycerolipid metabolism in an organism or community that the file does not name
Subsystem of Cylindrospermopsis_SEED_model (TZhang-ui/cyanobacteria-thermal-boundaries), a genome-scale metabolic model of an organism or community that the file does not name. It holds 3 reactions and 4 genes.
The model file names no subsystems; reactions are grouped by the subsystem or pathway that their identifiers have in BiGG, VMH, KEGG or MetaCyc, so a group may be only a fragment of its pathway.

- NAD + Glycerol ⇌ NADH + H+ + Glycerone in the cytosol_0. glycerol NAD plus 2 oxidoreductase (EC 1.1.1.6), encoded by HGD76_12675 or HGD76_12675.
- ATP + Glycerol ⇌ ADP + H+ + Glycerol-3-phosphate in the cytosol_0. ATP:glycerol 3-phosphotransferase (EC 2.7.1.30), encoded by HGD76_01360.
- H2O + NAD + D-Glyceraldehyde → NADH + 2 H+ + Glycerate in the cytosol_0. D-Glyceraldehyde:NAD+ oxidoreductase (EC 1.2.1.3), encoded by HGD76_22405 or HGD76_07015.